Vitamin A metabolism in Salmonella enterica subsp enterica serovar Infantis str SARB27
Subsystem of AGORA2 Salmonella enterica subsp enterica serovar Infantis str SARB27, a genome-scale metabolic model of Salmonella enterica subsp enterica serovar Infantis str SARB27, version 2.01. It holds 4 reactions and 12 genes.

1. Retinol Dehydrogenase (All-Trans), EC 1.1.1.1, 1.1.1.105
   NAD+ + All-trans-Retinol ⇌ H+ + NADH + All-trans-Retinal  (cytosol)
   Genes: WP_000864935.1 or WP_000152563.1 or SEENIN0B_RS24140 or SEENIN0B_RS10845 or SEENIN0B_RS14130 or WP_000645184.1 or SEENIN0B_RS28060 or SEENIN0B_RS13195

2. Retinol Isomerase (11-Cis), EC 5.2.1.7
   All-trans-Retinol ⇌ 11-cis-retinol  (cytosol)
   Genes: WP_001216335.1

3. Long-Chain-Alcohol O-Fatty-Acyltransferase, EC 2.3.1.75, 2.3.1.76, 2.3.1.135
   Palmitoyl-CoA (n-C16:0CoA) + 11-cis-retinol ⇌ 11-Cis-Retinyl-Palmitate + CoA  (cytosol)
   Genes: WP_000582923.1 or SEENIN0B_RS17865 or WP_000086692.1

4. Acyl-CoA:retinol O-acyltransferase
   Acyl coenzyme A + All-trans-Retinol ⇌ Retinyl Ester + CoA + H+  (cytosol)
   Genes: WP_000582923.1 or WP_000086692.1 or SEENIN0B_RS17865